One subsystem of SRR9275450.asm1 (Gibbons-Lab/2021_microbiome_course_data), a genome-scale metabolic model of an organism or community that the file does not name: 3 reactions and 2 genes.
The model file names no subsystems; reactions are grouped by the subsystem or pathway that their identifiers have in BiGG, VMH, KEGG or MetaCyc, so a group may be only a fragment of its pathway.

reaction | equation | compartment | EC | gene rule | PMID
FUCpts | L-fuculose [extracellular space] + Phosphoenolpyruvate [cytosol] => L-Fuculose 1-phosphate [cytosol] + Pyruvate [cytosol] | several | - | - | -
GLCADpts | Alpha D-glucose [extracellular space] + Phosphoenolpyruvate [cytosol] => Alpha-D-glucose 6 phosphate [cytosol] + Pyruvate [cytosol] | several | - | k141_21_51 | -
D-sorbitol transport via PEP:Pyr PTS | Phosphoenolpyruvate [cytosol] + D-Sorbitol [extracellular space] => Pyruvate [cytosol] + D-Sorbitol 6-phosphate [cytosol] | several | - | k141_69_10 | -

Subsystem: PEP-dependent transporter